Cardiolipin Biosynthesis CL(8:0/13:0/a-15:0/16:0) (SMP0228681)

Organism: Homo sapiens
Category: Metabolite Pathway / Metabolic

Summary
Cardiolipin (CL) is an important component of the inner mitochondrial membrane where it constitutes about 20% of the total lipid composition. It is essential for the optimal function of numerous enzymes that are involved in mitochondrial energy metabolism (Wikipedia). Cardiolipin biosynthesis occurs mainly in the mitochondria, but there also exists an alternative synthesis route for CDP-diacylglycerol that takes place in the endoplasmic reticulum. This second route may supplement this pathway. All membrane-localized enzymes are coloured dark green in the image. First, dihydroxyacetone phosphate (or glycerone phosphate) from glycolysis is used by the cytosolic enzyme glycerol-3-phosphate dehydrogenase [NAD(+)] to synthesize sn-glycerol 3-phosphate. Second, the mitochondrial outer membrane enzyme glycerol-3-phosphate acyltransferase esterifies an acyl-group to the sn-1 position of sn-glycerol 3-phosphate to form 1-acyl-sn-glycerol 3-phosphate (lysophosphatidic acid or LPA). Third, the enzyme 1-acyl-sn-glycerol-3-phosphate acyltransferase converts LPA into phosphatidic acid (PA or 1,2-diacyl-sn-glycerol 3-phosphate) by esterifying an acyl-group to the sn-2 position of the glycerol backbone. PA is then transferred to the inner mitochondrial membrane to continue cardiolipin synthesis. Fourth, magnesium-dependent phosphatidate cytidylyltransferase catalyzes the conversion of PA into CDP-diacylglycerol. Fifth, CDP-diacylglycerol--glycerol-3-phosphate 3-phosphatidyltransferase synthesizes phosphatidylglycerophosphate (PGP). Sixth, phosphatidylglycerophosphatase and protein-tyrosine phosphatase dephosphorylates PGP to form phosphatidylglycerol (PG). Last, cardiolipin synthase catalyzes the synthesis of cardiolipin by transferring a phosphatidyl group from a second CDP-diacylglycerol to PG. It requires a divalent metal cation cofactor.

Proteins
Glycerol-3-phosphate dehydrogenase [NAD(+)], cytoplasmic (GPD1, P21695); 1-Acyl-sn-glycerol-3-phosphate acyltransferase epsilon (AGPAT5, Q9NUQ2); Phosphatidate cytidylyltransferase 2 (CDS2, O95674); CDP-diacylglycerol--glycerol-3-phosphate 3-phosphatidyltransferase, mitochondrial (PGS1, Q32NB8); Phosphatidylglycerophosphatase and protein-tyrosine phosphatase 1 (PTPMT1, Q8WUK0); Cardiolipin synthase (CRLS1, Q9UJA2); Glycerol-3-phosphate acyltransferase

Genes in the diagram
GPAM

Metabolites
Coenzyme A; Cytidine monophosphate; Cytidine triphosphate; Dihydroxyacetone phosphate; Glycerol 3-phosphate; Hydrogen Ion; LysoPA(8:0/0:0); NAD; NADH; Octanoyl-CoA; PA(8:0/13:0); PG(16:0/16:0); Phosphate; Pyrophosphate; Tridecanoyl-CoA; Water

Reactions among these elements
1. Dihydroxyacetone phosphate + NADH => Glycerol 3-phosphate + NAD; catalyst: Glycerol-3-phosphate dehydrogenase [NAD(+)], cytoplasmic (GPD1)
2. Octanoyl-CoA + Glycerol 3-phosphate => Coenzyme A + LysoPA(8:0/0:0); catalyst: Glycerol-3-phosphate acyltransferase (GPAM)
3. LysoPA(8:0/0:0) + Tridecanoyl-CoA => Coenzyme A + PA(8:0/13:0); catalyst: 1-Acyl-sn-glycerol-3-phosphate acyltransferase epsilon

References
PMID 16678169, PMID 21173190, PMID 22409430, PMID 16460752, PMID 24549054, PMID 7772607, PMID 14702039, PMID 17974005